De Novo Triacylglycerol Biosynthesis TG(8:0/i-14:0/i-19:0) (SMP0037599, PW038502)

Organism: Homo sapiens
Category: Metabolite Pathway / Metabolic

Description
A triglyceride (TG, triacylglycerol, TAG, or triacylglyceride) is an ester derived from glycerol and three fatty acids. Triglycerides are the main constituents of body fat in humans and other animals, as well as vegetable fat. They are also present in the blood to enable the bidirectional transference of adipose fat and blood glucose from the liver, and are a major component of human skin oils. (Wikipedia) De novo biosynthesis of triglycerides is also known as the phosphatidic acid pathway, and it is mainly associated with the liver and adipose tissue. All membrane-localized enzymes are coloured dark green in the image. First, dihydroxyacetone phosphate (or glycerone phosphate) from glycolysis is used by the cytosolic enzyme glycerol-3-phosphate dehydrogenase [NAD(+)] to synthesize sn-glycerol 3-phosphate. Second, the mitochondrial outer membrane enzyme glycerol-3-phosphate acyltransferase esterifies an acyl-group to the sn-1 position of sn-glycerol 3-phosphate to form 1-acyl-sn-glycerol 3-phosphate (lysophosphatidic acid or LPA). The next three steps are localized to the endoplasmic reticulum membrane. The enzyme 1-acyl-sn-glycerol-3-phosphate acyltransferase converts LPA into phosphatidic acid (1,2-diacyl-sn-glycerol 3-phosphate) by esterifying an acyl-group to the sn-2 position of the glycerol backbone. Next, magnesium-dependent phosphatidate phosphatase catalyzes the conversion of phosphatidic acid into diacylglycerol. Last, the enzyme diacylglycerol O-acyltransferase synthesizes triacylglycerol from diacylglycerol and a fatty acyl-CoA.

Proteins
Glycerol-3-phosphate acyltransferase 1, mitochondrial (GPAM, Q9HCL2); Glycerol-3-phosphate dehydrogenase [NAD(+)], cytoplasmic (GPD1, P21695); 1-acyl-sn-glycerol-3-phosphate acyltransferase alpha (AGPAT1, Q99943); Diacylglycerol O-acyltransferase 1 (DGAT1, O75907); Phosphatidate phosphatase LPIN1 (LPIN1, Q14693)

Metabolites
Coenzyme A; DG(8:0/i-14:0/0:0); Dihydroxyacetone phosphate; Glycerol 3-phosphate; Hydrogen Ion; Isononadecanoyl-CoA; Isotetradecanoyl-CoA; LPA(8:0/0:0); NAD; NADH; Octanoyl-CoA; PA(8:0/i-14:0); Phosphate; TG(8:0/i-14:0/i-19:0); Water

Reactions
1. NADH + Dihydroxyacetone phosphate + Hydrogen Ion => NAD + Glycerol 3-phosphate; catalyst: Glycerol-3-phosphate dehydrogenase [NAD(+)], cytoplasmic (GPD1)
2. Octanoyl-CoA + Glycerol 3-phosphate => Coenzyme A + LPA(8:0/0:0); catalyst: Glycerol-3-phosphate acyltransferase 1, mitochondrial (GPAM)
3. LPA(8:0/0:0) + Isotetradecanoyl-CoA => Coenzyme A + PA(8:0/i-14:0); catalyst: 1-acyl-sn-glycerol-3-phosphate acyltransferase alpha (AGPAT1)
4. Water + PA(8:0/i-14:0) => DG(8:0/i-14:0/0:0) + Phosphate; catalyst: Phosphatidate phosphatase LPIN1 (LPIN1)
5. Isononadecanoyl-CoA + DG(8:0/i-14:0/0:0) => Coenzyme A + TG(8:0/i-14:0/i-19:0); catalyst: Diacylglycerol O-acyltransferase 1 (DGAT1)

Linked pathways
Glycolysis via Dihydroxyacetone phosphate

References
PMID 18238778, PMID 21873652, PMID 16214399, PMID 8944226, PMID 24549054, PMID 7772607, PMID 14702039, PMID 17974005